Pathway: Metabolic pathways - Pollicipes pollicipes (gooseneck barnacle) (part 7 of 10)
KEGG pathway ppoi01100
Organism: Pollicipes pollicipes (gooseneck barnacle) (Eukaryotes > Animals > other Arthropods > Crustaceans)
Projected from a reference pathway through KEGG orthologs, so not all of it need apply to this organism.

[Further reactions]
  ATP <=> AMP. ATP + H2O <=> AMP + Diphosphate (R00087, EC 3.6.1.9). Catalysed by ectonucleotide pyrophosphatase/phosphodiesterase family member 1/3: 119097775, 119099741, 119101849.
  ATP <=> 3',5'-Cyclic AMP. ATP <=> 3',5'-Cyclic AMP + Diphosphate (R00089, EC 4.6.1.1). Catalysed by adenylate cyclase 1: 119109966; adenylate cyclase 2: 119089388; adenylate cyclase 3: Ac3; adenylate cyclase 5: 119096346; adenylate cyclase 8: 119099816; adenylate cyclase 9: 119108067, 119108069; adenylate cyclase 10: 119094203.
  3',5'-Cyclic AMP <=> AMP. 3',5'-Cyclic AMP + H2O <=> AMP (R00191, EC 3.1.4.17, 3.1.4.53). Catalysed by cAMP-specific phosphodiesterase 4: 119110213; dual 3',5'-cyclic-AMP and -GMP phosphodiesterase 11: Pde11; calcium/calmodulin-dependent 3',5'-cyclic nucleotide phosphodiesterase: 119106178; cGMP-dependent 3',5'-cyclic phosphodiesterase: 119093789; high affinity cAMP-specific 3',5'-cyclic phosphodiesterase 7: 119105420; high affinity cAMP-specific and IBMX-insensitive 3',5'-cyclic phosphodiesterase 8: 119100850; cAMP and cAMP-inhibited cGMP 3',5'-cyclic phosphodiesterase 10: 119089694, 119100294, 119100297; cGMP-inhibited 3',5'-cyclic phosphodiesterase A: 119107220.
  dATP <=> dADP. dATP + Pyruvate <=> dADP + Phosphoenolpyruvate (R01138, EC 2.7.1.40). Catalysed by pyruvate kinase: 119096102, 119096103, 119113672, 119113674.
  dADP <=> dAMP. ATP + dAMP <=> ADP + dADP (R01547, EC 2.7.4.3). Catalysed by adenylate kinase: 119093977, 119100559, 119100771, Ak2, 119106469; adenylate kinase: Ak6; adenylate/nucleoside-diphosphate kinase: 119106104.
  dAMP <=> Deoxyadenosine. dAMP + H2O <=> Deoxyadenosine + Orthophosphate (R02088, EC 3.1.3.5, 3.1.3.89). Catalysed by 5'-nucleotidase: 119099105, 119099109, Nt5b; 5'-deoxynucleotidase: 119096294, 119096581; 5'-nucleotidase: 119094971, 119098061, 119098738, 119099017, 119101514, 119106797, 119109482, 119113633, 119113912, 119114168.
  Deoxyadenosine <=> Deoxyinosine. Deoxyadenosine + H2O <=> Deoxyinosine + Ammonia (R02556, EC 3.5.4.4). Catalysed by adenosine deaminase: 119101260, 119101292, 119101478, 119101596.
  dAMP <=> Deoxyadenosine. ATP + Deoxyadenosine <=> ADP + dAMP (R02089, EC 2.7.1.145). Catalysed by deoxynucleoside kinase: 119101655.
  Sulfite <=> Sulfate. Sulfite + Oxygen + H2O <=> Sulfate + Hydrogen peroxide (R00533, EC 1.8.3.1). Catalysed by sulfite oxidase: 119098169, shop (119099141).
  Hydrogen sulfide <=> S-Sulfanylglutathione. Hydrogen sulfide + Glutathione + Quinone <=> S-Sulfanylglutathione + Hydroquinone (R11929, EC 1.8.5.8). Catalysed by eukaryotic sulfide quinone oxidoreductase: 119112283, 119112637.
  S-Sulfanylglutathione <=> Sulfite. S-Sulfanylglutathione + Oxygen + H2O <=> Glutathione + Sulfite (R08678, EC 1.13.11.18). Catalysed by sulfur dioxygenase: 119091418, 119094287, 119101196.
  Cob(I)yrinate a,c diamide <=> Adenosyl cobyrinate a,c diamide. Cob(I)yrinate a,c diamide + ATP <=> Adenosyl cobyrinate a,c diamide + Triphosphate (R05220, EC 2.5.1.17). Catalysed by cob(I)alamin adenosyltransferase: 119114857, 119114858.
  1-(5'-Phosphoribosyl)-5-amino-4-imidazolecarboxamide <=> 5-Amino-4-imidazolecarboxyamide. 1-(5'-Phosphoribosyl)-5-amino-4-imidazolecarboxamide + Diphosphate <=> 5-Amino-4-imidazolecarboxyamide + 5-Phospho-alpha-D-ribose 1-diphosphate (R04378, EC 2.4.2.7). Catalysed by adenine phosphoribosyltransferase: 119096813, 119096889.
  IMP <=> Hypoxanthine. IMP + Diphosphate <=> Hypoxanthine + 5-Phospho-alpha-D-ribose 1-diphosphate (R01132, EC 2.4.2.8). Catalysed by hypoxanthine phosphoribosyltransferase: 119109627.
  IMP <=> GMP. IMP + Ammonia + NADP+ <=> GMP + NADPH + H+ (R01134, EC 1.7.1.7). Catalysed by GMP reductase: 119109136, 119110317.
  Dimethylallyl diphosphate <=> tRNA containing 6-isopentenyladenosine. Dimethylallyl diphosphate + tRNA adenine <=> Diphosphate + tRNA containing 6-isopentenyladenosine (R01122, EC 2.5.1.75). Catalysed by tRNA dimethylallyltransferase: 119098861.
  3-Methyl-2-oxobutanoic acid <=> [Dihydrolipoyllysine-residue (2-methylpropanoyl)transferase] S-(2-methylpropanoyl)dihydrolipoyllysine. 3-Methyl-2-oxobutanoic acid + Enzyme N6-(lipoyl)lysine <=> [Dihydrolipoyllysine-residue (2-methylpropanoyl)transferase] S-(2-methylpropanoyl)dihydrolipoyllysine + CO2 (R01701, EC 1.2.4.4). Catalysed by 2-oxoisovalerate dehydrogenase E1 component subunit alpha: BckdhA; 2-oxoisovalerate dehydrogenase E1 component subunit beta: 119095439, 119096108.
  2-Oxobutanoate <=> 2-(alpha-Hydroxypropyl)thiamine diphosphate. 2-Oxobutanoate + Thiamin diphosphate <=> 2-(alpha-Hydroxypropyl)thiamine diphosphate + CO2 (R10996, EC 1.2.4.4). Catalysed by 2-oxoisovalerate dehydrogenase E1 component subunit alpha: BckdhA; 2-oxoisovalerate dehydrogenase E1 component subunit beta: 119095439, 119096108.
  2-(alpha-Hydroxypropyl)thiamine diphosphate <=> Enzyme N6-(S-propyldihydrolipoyl)lysine. 2-(alpha-Hydroxypropyl)thiamine diphosphate + Enzyme N6-(lipoyl)lysine <=> Enzyme N6-(S-propyldihydrolipoyl)lysine + Thiamin diphosphate (R10997, EC 1.2.4.4). Catalysed by 2-oxoisovalerate dehydrogenase E1 component subunit alpha: BckdhA; 2-oxoisovalerate dehydrogenase E1 component subunit beta: 119095439, 119096108.
  (S)-3-Methyl-2-oxopentanoic acid <=> [Dihydrolipoyllysine-residue (2-methylpropanoyl)transferase] S-(2-methylbutanoyl)dihydrolipoyllysine. (S)-3-Methyl-2-oxopentanoic acid + Enzyme N6-(lipoyl)lysine <=> [Dihydrolipoyllysine-residue (2-methylpropanoyl)transferase] S-(2-methylbutanoyl)dihydrolipoyllysine + CO2 (R04225, EC 1.2.4.4). Catalysed by 2-oxoisovalerate dehydrogenase E1 component subunit alpha: BckdhA; 2-oxoisovalerate dehydrogenase E1 component subunit beta: 119095439, 119096108.
  (S)-2-Methylbutanoyl-CoA <=> [Dihydrolipoyllysine-residue (2-methylpropanoyl)transferase] S-(2-methylbutanoyl)dihydrolipoyllysine. (S)-2-Methylbutanoyl-CoA + Enzyme N6-(dihydrolipoyl)lysine <=> CoA + [Dihydrolipoyllysine-residue (2-methylpropanoyl)transferase] S-(2-methylbutanoyl)dihydrolipoyllysine (R03174, EC 2.3.1.168). Catalysed by 2-oxoisovalerate dehydrogenase E2 component (dihydrolipoyl transacylase): 119102332, 119103749.
  alpha-D-Glucose <=> D-Fructose (R00878, EC 5.3.1.5). Catalysed by xylose isomerase: 119099460.
  D-Fructose <=> D-Fructose 6-phosphate. ATP + D-Fructose <=> ADP + D-Fructose 6-phosphate (R00760, EC 2.7.1.1). Catalysed by hexokinase: 119104196, 119114765.
  D-Fructose <=> D-Fructose 1-phosphate. ATP + D-Fructose <=> ADP + D-Fructose 1-phosphate (R00866, EC 2.7.1.3). Catalysed by ketohexokinase: 119109739.
  D-Fructose 1-phosphate <=> Glycerone phosphate. D-Fructose 1-phosphate <=> Glycerone phosphate + D-Glyceraldehyde (R02568, EC 4.1.2.13). Catalysed by fructose-bisphosphate aldolase, class I: 119095848, 119095850, 119095876, 119112060.
  alpha-D-Glucose <=> beta-D-Glucose (R01602, EC 5.1.3.3). Catalysed by aldose 1-epimerase: 119089875, 119093972, 119094212.
  beta-D-Glucose <=> beta-D-Glucose 6-phosphate. ATP + beta-D-Glucose <=> ADP + beta-D-Glucose 6-phosphate (R01600, EC 2.7.1.1). Catalysed by hexokinase: 119104196, 119114765.
  beta-D-Glucose <=> beta-D-Glucose 6-phosphate. beta-D-Glucose + ADP <=> beta-D-Glucose 6-phosphate + AMP (R09086, EC 2.7.1.147). Catalysed by ADP-dependent glucokinase: 119098672, 119106101.
  (Man)1 (Ser/Thr)1 <=> (GlcNAc)1 (Man)1 (Ser/Thr)1. UDP-N-acetyl-D-glucosamine + G13027 <=> UDP + G13026 (R07619, EC 2.4.1.-). Catalysed by beta-1,2-N-acetylglucosaminyltransferase: 119102773.
  CTP <=> CMP. CTP + H2O <=> CMP + Diphosphate (R00515, EC 3.6.1.9). Catalysed by ectonucleotide pyrophosphatase/phosphodiesterase family member 1/3: 119097775, 119099741, 119101849.
  CMP <=> Cytidine. CMP + H2O <=> Cytidine + Orthophosphate (R00511, EC 3.1.3.5, 3.1.3.91). Catalysed by 5'-nucleotidase: 119099105, 119099109, Nt5b; 5'-nucleotidase: 119094971, 119098061, 119098738, 119099017, 119101514, 119106797, 119109482, 119113633, 119113912, 119114168; 7-methylguanosine nucleotidase: 119106159.
  Cytidine <=> Uridine. Cytidine + H2O <=> Uridine + Ammonia (R01878, EC 3.5.4.5). Catalysed by cytidine deaminase: 119096442, 119096733.
  Malonate <=> Malonyl-CoA. ATP + Malonate + CoA <=> AMP + Diphosphate + Malonyl-CoA (R12300, EC 6.2.1.76, 6.2.1.-). Catalysed by malonyl-CoA/methylmalonyl-CoA synthetase: 119089971.
  Uracil <=> Pseudouridine 5'-phosphate. Uracil + D-Ribose 5-phosphate <=> Pseudouridine 5'-phosphate + H2O (R01055, EC 4.2.1.70). Catalysed by pseudouridylate synthase / pseudouridine kinase: 119103226, 119103227.
  CMP <=> Cytidine. ATP + Cytidine <=> ADP + CMP (R00513, EC 2.7.1.48). Catalysed by uridine kinase: Uck (119104549).
  CMP <=> Cytidine. UTP + Cytidine <=> UDP + CMP (R00516). Catalysed by uridine kinase: Uck.
  CMP <=> Cytidine. GTP + Cytidine <=> GDP + CMP (R00517, EC 2.7.1.48). Catalysed by uridine kinase: Uck.
  CMP <=> Cytidine. dATP + Cytidine <=> dADP + CMP (R01548). Catalysed by uridine kinase: Uck.
  CMP <=> Cytidine. dGTP + Cytidine <=> dGDP + CMP (R02091). Catalysed by uridine kinase: Uck.
  CMP <=> Cytidine. dCTP + Cytidine <=> dCDP + CMP (R02371). Catalysed by uridine kinase: Uck.
  CMP <=> Cytidine. dUTP + Cytidine <=> dUDP + CMP (R02372). Catalysed by uridine kinase: Uck.
  CDP <=> CMP. ATP + CMP <=> ADP + CDP (R00512, EC 2.7.4.14). Catalysed by UMP-CMP kinase: Cmpk.
  dCTP <=> dCMP. dCTP + H2O <=> dCMP + Diphosphate (R01668, EC 3.6.1.12). Catalysed by dCTP diphosphatase: 119096815, 119099506.
  dUDP <=> dUMP. ATP + dUMP <=> ADP + dUDP (R02098, EC 2.7.4.9). Catalysed by dTMP kinase: 119109562, 119110558, 119111060.
  dUMP <=> dCMP. dCMP + H2O <=> dUMP + Ammonia (R01663, EC 3.5.4.12). Catalysed by dCMP deaminase: 119108620.
  D-Proline <=> 1-Pyrroline-2-carboxylate. D-Proline + Oxygen <=> 1-Pyrroline-2-carboxylate + Hydrogen peroxide (R02894, EC 1.4.3.3). Catalysed by D-amino-acid oxidase: 119096798, 119097049, 119104577.
  (S)-2,3,4,5-Tetrahydropyridine-2-carboxylate <=> L-Pipecolate. L-Pipecolate + Oxygen <=> (S)-2,3,4,5-Tetrahydropyridine-2-carboxylate + Hydrogen peroxide (R02204, EC 1.5.3.7). Catalysed by sarcosine oxidase / L-pipecolate oxidase: 119108304, 119108312.
  L-Serine <=> D-Serine (R00589, EC 5.1.1.18). Catalysed by serine racemase: 119091619, 119091621, 119105736.
  L-Serine <=> Dehydroalanine. L-Serine <=> Dehydroalanine + H2O (R00590, EC 4.3.1.17). Catalysed by L-serine/L-threonine ammonia-lyase: 119111384, 119111389.
  L-Serine <=> L-Cysteine. L-Serine + Hydrogen sulfide <=> L-Cysteine + H2O (R00891, EC 4.2.1.22). Catalysed by cystathionine beta-synthase: 119094271, 119104924.
  L-Serine <=> 5,10-Methylenetetrahydromethanopterin. L-Serine + 5,6,7,8-Tetrahydromethanopterin <=> 5,10-Methylenetetrahydromethanopterin + Glycine + H2O (R09099, EC 2.1.2.1). Catalysed by glycine hydroxymethyltransferase: 119095392, 119095400, 119102210, 119102641.
  UDP-N-acetyl-alpha-D-glucosamine <=> Chitin. UDP-N-acetyl-alpha-D-glucosamine + Chitin <=> UDP + Chitin (R02335, EC 2.4.1.16). Catalysed by chitin synthase: 119092807, 119092808, 119096311, 119096763.
  Chitin <=> N-Acetyl-D-glucosamine. Chitin + H2O <=> N-Acetyl-D-glucosamine + Chitin (R01206, EC 3.2.1.14). Catalysed by chitinase: 119091484, 119092980, 119093355, 119095734, 119095736, 119097047, 119098284, 119098661, 119098802, 119100637, 119101333, 119103161, 119103700, 119104005, 119104006, 119108611, 119109076, 119109859, 119109860, 119111897, 119111972, 119112040, 119113928, 119113937, 119113941, 119113978.
  Chitin <=> Chitobiose. Chitin + H2O <=> Chitobiose + Chitin (R02334, EC 3.2.1.14). Catalysed by chitinase: 119091484, 119092980, 119093355, 119095734, 119095736, 119097047, 119098284, 119098661, 119098802, 119100637, 119101333, 119103161, 119103700, 119104005, 119104006, 119108611, 119109076, 119109859, 119109860, 119111897, 119111972, 119112040, 119113928, 119113937, 119113941, 119113978.
  Chitobiose <=> N-Acetyl-D-glucosamine. Chitobiose + H2O <=> 2 N-Acetyl-D-glucosamine (R00022, EC 3.2.1.52). Catalysed by hexosaminidase: 119095883, 119097903, 119101034, 119103858.
  Uroporphyrinogen I <=> Coproporphyrinogen I. Uroporphyrinogen I <=> Coproporphyrinogen I + 4 CO2 (R04972, EC 4.1.1.37). Catalysed by uroporphyrinogen decarboxylase: Urod.
  Chlorophyllide <=> Chlorophyll a. Chlorophyll a + H2O <=> Chlorophyllide + Phytol (R05618, EC 3.1.1.14). Catalysed by chlorophyllase: 119090331.
  Heme <=> Biliverdin. Heme + 3 [Reduced NADPH---hemoprotein reductase] + 3 Oxygen <=> Biliverdin + CO + Fe2+ + 3 [Oxidized NADPH---hemoprotein reductase] + 3 H2O (R00311, EC 1.14.14.18). Catalysed by heme oxygenase 2: Ho (119092280).
  Heme <=> Cytochrome c. Cytochrome c <=> Apocytochrome c + Heme (R02480, EC 4.4.1.17). Catalysed by cytochrome c heme-lyase: 119098621, 119099254.
  Heme <=> Heme O. Heme + H2O + trans,trans-Farnesyl diphosphate <=> Heme O + Diphosphate (R07411, EC 2.5.1.141). Catalysed by heme o synthase: 119095248, 119095249, 119095549.
  Heme O <=> Heme A. Heme O + H2O + 2 Acceptor <=> Heme A + 2 Reduced acceptor (R07412, EC 1.17.99.9). Catalysed by heme a synthase: 119089317, 119090091.
  L-Proline <=> Hydroxyproline. L-Proline + 2-Oxoglutarate + Oxygen <=> Hydroxyproline + Succinate + CO2 (R01252, EC 1.14.11.2). Catalysed by prolyl 4-hydroxylase: 119091980, 119104927, 119107704, 119111394, 119111397.
  Hydroxyproline <=> L-1-Pyrroline-3-hydroxy-5-carboxylate. Hydroxyproline + NAD+ <=> L-1-Pyrroline-3-hydroxy-5-carboxylate + NADH + H+ (R03291, EC 1.5.1.2). Catalysed by pyrroline-5-carboxylate reductase: 119091789, 119091808, 119095515, 119101435, 119108091, 119110360.
  Hydroxyproline <=> L-1-Pyrroline-3-hydroxy-5-carboxylate. Hydroxyproline + NADP+ <=> L-1-Pyrroline-3-hydroxy-5-carboxylate + NADPH + H+ (R03293, EC 1.5.1.2). Catalysed by pyrroline-5-carboxylate reductase: 119091789, 119091808, 119095515, 119101435, 119108091, 119110360.
  Hydroxyproline <=> L-1-Pyrroline-3-hydroxy-5-carboxylate. Hydroxyproline + Quinone <=> L-1-Pyrroline-3-hydroxy-5-carboxylate + Hydroquinone (R03295, EC 1.5.5.3). Catalysed by hydroxyproline dehydrogenase: 119094904, 119094914, 119095844, 119110169.
  alpha-D-Ribose 1-phosphate <=> D-Ribose 5-phosphate (R01057, EC 5.4.2.2). Catalysed by phosphoglucomutase: 119107865, Pgm1.
  UMP <=> UTP. UTP + H2O <=> UMP + Diphosphate (R00662, EC 3.6.1.9). Catalysed by ectonucleotide pyrophosphatase/phosphodiesterase family member 1/3: 119097775, 119099741, 119101849.
  UMP <=> Uridine. UMP + H2O <=> Uridine + Orthophosphate (R00963, EC 3.1.3.5). Catalysed by 5'-nucleotidase: 119099105, 119099109, Nt5b; 5'-nucleotidase: 119094971, 119098061, 119098738, 119099017, 119101514, 119106797, 119109482, 119113633, 119113912, 119114168.
  UMP <=> Uridine. UTP + Uridine <=> UDP + UMP (R00967). Catalysed by uridine kinase: Uck.
  UMP <=> Uridine. GTP + Uridine <=> GDP + UMP (R00968, EC 2.7.1.48). Catalysed by uridine kinase: Uck.
  UMP <=> Uridine. ITP + Uridine <=> IDP + UMP (R00970). Catalysed by uridine kinase: Uck.
  UMP <=> Uridine. dGTP + Uridine <=> dGDP + UMP (R01880). Catalysed by uridine kinase: Uck.
  UMP <=> Uridine. dTTP + Uridine <=> dTDP + UMP (R02097). Catalysed by uridine kinase: Uck.
  UMP <=> Uridine. dCTP + Uridine <=> dCDP + UMP (R02327). Catalysed by uridine kinase: Uck.
  UMP <=> Uridine. dUTP + Uridine <=> dUDP + UMP (R02332). Catalysed by uridine kinase: Uck.
  Riboflavin <=> FMN. FMN + H2O <=> Riboflavin + Orthophosphate (R00548, EC 3.1.3.2). Catalysed by low molecular weight phosphotyrosine protein phosphatase: 119107902, 119108475; lysosomal acid phosphatase: 119091408, 119091464, 119092666, 119114127, 119114130, 119114131.
  FAD <=> FMN. FAD + H2O <=> AMP + FMN (R00160, EC 3.6.1.9). Catalysed by ectonucleotide pyrophosphatase/phosphodiesterase family member 1/3: 119097775, 119099741, 119101849.
  Thiamin diphosphate <=> Thiamin monophosphate. Thiamin diphosphate + H2O <=> Thiamin monophosphate + Orthophosphate (R00615, EC 3.6.1.15). Catalysed by nucleoside-triphosphatase: 119113548, 119114258.
  Thiamin diphosphate <=> Thiamin triphosphate. Thiamin diphosphate + ADP <=> Thiamin triphosphate + AMP (R11319, EC 2.7.4.3). Catalysed by adenylate kinase: 119093977, 119100559, 119100771, Ak2, 119106469.
  1-Phosphatidyl-D-myo-inositol <=> Inositol 1-phosphate. 1-Phosphatidyl-D-myo-inositol + H2O <=> Inositol 1-phosphate + 1,2-Diacyl-sn-glycerol (R03332, EC 3.1.4.11). Catalysed by phosphatidylinositol phospholipase C, gamma-1: 119093830, 119093993; phosphatidylinositol phospholipase C, delta: 119108627, 119108633; phosphatidylinositol phospholipase C, beta: 119091733; phosphatidylinositol phospholipase C, epsilon: 119112923.
  Inositol 1-phosphate <=> myo-Inositol. Inositol 1-phosphate + H2O <=> myo-Inositol + Orthophosphate (R01185, EC 3.1.3.25). Catalysed by myo-inositol-1(or 4)-monophosphatase: 119109514, 119110423.
  myo-Inositol + CDP-diacylglycerol <=> 1-Phosphatidyl-D-myo-inositol. CDP-diacylglycerol + myo-Inositol <=> CMP + 1-Phosphatidyl-D-myo-inositol (R01802, EC 2.7.8.11). Catalysed by CDP-diacylglycerol--inositol 3-phosphatidyltransferase: Pis (119099231).
  1-Phosphatidyl-D-myo-inositol <=> 1-Phosphatidyl-1D-myo-inositol 3-phosphate. ATP + 1-Phosphatidyl-D-myo-inositol <=> ADP + 1-Phosphatidyl-1D-myo-inositol 3-phosphate (R03362, EC 2.7.1.137, 2.7.1.154). Catalysed by phosphatidylinositol 3-kinase: 119102932, Pi3K59F (119102934); phosphatidylinositol-4-phosphate 3-kinase: Pi3K68D (119091755).
  1-Phosphatidyl-D-myo-inositol <=> 1-Phosphatidyl-1D-myo-inositol 3-phosphate. 1-Phosphatidyl-1D-myo-inositol 3-phosphate + H2O <=> 1-Phosphatidyl-D-myo-inositol + Orthophosphate (R03363, EC 3.1.3.67). Catalysed by phosphatidylinositol-3,4,5-trisphosphate 3-phosphatase and dual-specificity protein phosphatase PTEN: 119090651, 119091105, 119094328.
  1-Phosphatidyl-D-myo-inositol <=> 1-Phosphatidyl-1D-myo-inositol 4-phosphate. 1-Phosphatidyl-1D-myo-inositol 4-phosphate + H2O <=> 1-Phosphatidyl-D-myo-inositol + Orthophosphate (R11680, EC 3.1.3.-). Catalysed by phosphatidylinositol 4-phosphatase: 119096406.
  1-Phosphatidyl-1D-myo-inositol 4-phosphate <=> 1-Phosphatidyl-D-myo-inositol 4,5-bisphosphate. 1-Phosphatidyl-D-myo-inositol 4,5-bisphosphate + H2O <=> 1-Phosphatidyl-1D-myo-inositol 4-phosphate + Orthophosphate (R04404, EC 3.1.3.36). Catalysed by inositol polyphosphate 5-phosphatase INPP5B/F: 119101414; inositol polyphosphate 5-phosphatase INPP5E: INPP5E (119113249); synaptojanin: Synj (119107933).
  1-Phosphatidyl-1D-myo-inositol 4-phosphate <=> 1-Phosphatidyl-1D-myo-inositol 3,4-bisphosphate. ATP + 1-Phosphatidyl-1D-myo-inositol 4-phosphate <=> ADP + 1-Phosphatidyl-1D-myo-inositol 3,4-bisphosphate (R05795, EC 2.7.1.154). Catalysed by phosphatidylinositol-4-phosphate 3-kinase: Pi3K68D.
  (GlcN)1 (Ino(acyl)-P)1 (Man)3 (EtN)1 (P)1 <=> (GlcN)1 (Ino(acyl)-P)1 (Man)4 (EtN)1 (P)1. Dolichyl phosphate D-mannose + G00149 <=> Dolichyl phosphate + G00140 (R07129, EC 2.4.1.-). Catalysed by GPI mannosyltransferase 4: PIG-Z (119097288).
  (GlcN)1 (Ino(acyl)-P)1 (Man)4 (EtN)1 (P)1 <=> (GlcN)1 (Ino(acyl)-P)1 (Man)4 (EtN)2 (P)2. Phosphatidylethanolamine + G00140 <=> 1,2-Diacyl-sn-glycerol + G00141 (R05923, EC 2.7.-.-). Catalysed by GPI ethanolamine phosphate transferase 2/3 subunit F: PIG-F; GPI ethanolamine phosphate transferase 3 subunit O: PIG-O.
  (GlcN)1 (Ino(acyl)-P)1 (Man)4 (EtN)2 (P)2 <=> (GlcN)1 (Ino(acyl)-P)1 (Man)4 (EtN)3 (P)3. Phosphatidylethanolamine + G00141 <=> 1,2-Diacyl-sn-glycerol + G00151 (R05924, EC 2.7.-.-). Catalysed by GPI ethanolamine phosphate transferase 2/3 subunit F: PIG-F; ethanolamine phosphate transferase 2 subunit G: 119102178.
  2-Polyprenyl-6-methoxyphenol <=> 2-Polyprenyl-6-methoxy-1,4-benzoquinone. 2-Polyprenyl-6-methoxyphenol + Oxygen <=> 2-Polyprenyl-6-methoxy-1,4-benzoquinone + H2O (R08773, EC 1.14.13.-). Catalysed by 4-hydroxy-3-polyprenylbenzoate 5-hydroxylase / 2-methoxy-6-polyprenylphenol 4-hydroxylase: Coq6.
  2-Polyprenyl-6-methoxy-1,4-benzoquinone <=> 2-Polyprenyl-3-methyl-6-methoxy-1,4-benzoquinone. 2-Polyprenyl-6-methoxy-1,4-benzoquinone + S-Adenosyl-L-methionine <=> 2-Polyprenyl-3-methyl-6-methoxy-1,4-benzoquinone + S-Adenosyl-L-homocysteine (R08774). Catalysed by 2-methoxy-6-polyprenyl-1,4-benzoquinol methylase: 119109310, 119110603.
  L-Homocysteine <=> L-Methionine. S-Methyl-L-methionine + L-Homocysteine <=> 2 L-Methionine (R11063, EC 2.1.1.10). Catalysed by homocysteine S-methyltransferase: 119090629.
  UDP-glucose <=> D-Glucose 1-phosphate. UDP-glucose + H2O <=> UMP + D-Glucose 1-phosphate (R00287, EC 3.6.1.9). Catalysed by ectonucleotide pyrophosphatase/phosphodiesterase family member 1/3: 119097775, 119099741, 119101849.
  Sucrose <=> D-Glucose + D-Fructose. Sucrose + H2O <=> D-Fructose + D-Glucose (R00801, EC 3.2.1.20). Catalysed by alpha-glucosidase: 119095322, 119100601, 119110207.
  alpha,alpha-Trehalose <=> D-Glucose. alpha,alpha-Trehalose + H2O <=> 2 D-Glucose (R00010, EC 3.2.1.28). Catalysed by alpha,alpha-trehalase: 119098669, Treh (119112094).
  UDP-glucose <=> alpha,alpha'-Trehalose 6-phosphate. UDP-glucose + alpha-D-Glucose 6-phosphate <=> UDP + alpha,alpha'-Trehalose 6-phosphate (R02737, EC 2.4.1.15). Catalysed by trehalose 6-phosphate synthase/phosphatase: Tps1 (119096626).
  alpha,alpha'-Trehalose 6-phosphate <=> alpha,alpha-Trehalose. alpha,alpha'-Trehalose 6-phosphate + H2O <=> alpha,alpha-Trehalose + Orthophosphate (R02778, EC 3.1.3.12). Catalysed by trehalose 6-phosphate synthase/phosphatase: Tps1.
  Cellulose <=> Cellodextrin. Cellulose + H2O <=> Cellulose + Cellodextrin (R11307, EC 3.2.1.4). Catalysed by endoglucanase: 119091526.
  Cellodextrin <=> Cellobiose (R11308, EC 3.2.1.4). Catalysed by endoglucanase: 119091526.
  UDP-glucuronate <=> D-Glucuronate. UDP-glucuronate + H2O <=> UDP + D-Glucuronate (R08615, EC 2.4.1.17). Catalysed by glucuronosyltransferase: 119099827, 119099833, 119099836, 119111898, 119113111, 119114080.
  D-Glucuronolactone <=> D-Glucarate. D-Glucuronolactone + NAD+ + 2 H2O <=> D-Glucarate + NADH + H+ (R02957, EC 1.2.1.3). Catalysed by aldehyde dehydrogenase (NAD+): 119091713, 119113687, 119113735; aldehyde dehydrogenase family 9 member A1: 119110450, 119110456; aldehyde dehydrogenase family 7 member A1: Aldh7A1.
  L-Arabitol <=> L-Arabinose. L-Arabitol + NAD+ <=> L-Arabinose + NADH + H+ (R01758, EC 1.1.1.21). Catalysed by aldehyde reductase: 119092944, 119092945, 119092948, 119109419.
  L-Arabitol <=> L-Arabinose. L-Arabitol + NADP+ <=> L-Arabinose + NADPH + H+ (R01759, EC 1.1.1.21). Catalysed by aldehyde reductase: 119092944, 119092945, 119092948, 119109419.
  (Gal)1 (GlcNAc)3 (LFuc)1 (Man)3 (Asn)1 <=> (Gal)1 (GlcNAc)2 (LFuc)1 (Man)3 (Asn)1. G13057 + H2O <=> N-Acetyl-D-glucosamine + G13058 (R09323, EC 3.2.1.52). Catalysed by hexosaminidase: 119099012, 119111634, 119111635.
  (GlcNAc)3 (LFuc)1 (Man)3 (Asn)1 <=> (GlcNAc)3 (LFuc)2 (Man)3. GDP-L-fucose + G10770 <=> GDP + G05477 (R11318, EC 2.4.1.214). Catalysed by glycoprotein 3-alpha-L-fucosyltransferase: 119092228, 119111175, 119113694.
  (GlcNAc)4 (Man)3 (Xyl)1 (Asn)1 <=> (GlcNAc)4 (LFuc)1 (Man)3 (Xyl)1 (Asn)1. GDP-L-fucose + G00179 <=> GDP + G13056 (R09318, EC 2.4.1.214). Catalysed by glycoprotein 3-alpha-L-fucosyltransferase: 119092228, 119111175, 119113694.
  Indole-3-acetaldehyde <=> Indole-3-acetate. Indole-3-acetaldehyde + NAD+ + H2O <=> Indole-3-acetate + NADH + H+ (R02678, EC 1.2.1.3). Catalysed by aldehyde dehydrogenase (NAD+): 119091713, 119113687, 119113735; aldehyde dehydrogenase family 9 member A1: 119110450, 119110456; aldehyde dehydrogenase family 7 member A1: Aldh7A1.
  3,4-Dihydroxyphenylacetaldehyde <=> 3,4-Dihydroxyphenylacetate. 3,4-Dihydroxyphenylacetaldehyde + NAD+ + H2O <=> 3,4-Dihydroxyphenylacetate + NADH + H+ (R03300, EC 1.2.1.5). Catalysed by aldehyde dehydrogenase (NAD(P)+): 119090350, 119090352, 119111757.
  3,4-Dihydroxyphenylacetaldehyde <=> 3,4-Dihydroxyphenylacetate. 3,4-Dihydroxyphenylacetaldehyde + NADP+ + H2O <=> 3,4-Dihydroxyphenylacetate + NADPH + H+ (R03302, EC 1.2.1.5). Catalysed by aldehyde dehydrogenase (NAD(P)+): 119090350, 119090352, 119111757.
  L-Formylkynurenine <=> Formylanthranilate. L-Formylkynurenine + H2O <=> Formylanthranilate + L-Alanine (R03936, EC 3.7.1.3). Catalysed by kynureninase: 119114558, 119114567.
  Formylanthranilate <=> Anthranilate. Formylanthranilate + H2O <=> Formate + Anthranilate (R00988, EC 3.5.1.9). Catalysed by arylformamidase: KFase.
  Anthranilate <=> L-Kynurenine. L-Kynurenine + H2O <=> Anthranilate + L-Alanine (R00987, EC 3.7.1.3). Catalysed by kynureninase: 119114558, 119114567.
  L-Kynurenine <=> 4-(2-Aminophenyl)-2,4-dioxobutanoate. L-Kynurenine + 2-Oxoglutarate <=> 4-(2-Aminophenyl)-2,4-dioxobutanoate + L-Glutamate (R01956, EC 2.6.1.7). Catalysed by kynurenine---oxoglutarate transaminase / cysteine-S-conjugate beta-lyase / glutamine---phenylpyruvate transaminase: 119099979, 119101247.
  3-Hydroxyanthranilate <=> Cinnavalininate. 2 3-Hydroxyanthranilate + 4 Oxygen <=> Cinnavalininate + 2 Superoxide + 2 Hydrogen peroxide + 2 H+ (R02670, EC 1.11.1.6). Catalysed by catalase: 119107066, 119107504.
  Nicotinate D-ribonucleotide <=> Nicotinate. Nicotinate D-ribonucleotide + Diphosphate + ADP + Orthophosphate <=> Nicotinate + 5-Phospho-alpha-D-ribose 1-diphosphate + ATP + H2O + H+ (R01724, EC 6.3.4.21). Catalysed by nicotinate phosphoribosyltransferase: Naprt (119102206).
  Nicotinate D-ribonucleotide <=> Deamino-NAD+. Deamino-NAD+ + H2O <=> AMP + Nicotinate D-ribonucleotide (R03004, EC 3.6.1.9). Catalysed by ectonucleotide pyrophosphatase/phosphodiesterase family member 1/3: 119097775, 119099741, 119101849.
  Nicotinate D-ribonucleotide <=> Nicotinate D-ribonucleoside. Nicotinate D-ribonucleotide + H2O <=> Nicotinate D-ribonucleoside + Orthophosphate (R03346, EC 3.1.3.5). Catalysed by 5'-nucleotidase: 119099105, 119099109, Nt5b; 5'-nucleotidase: 119094971, 119098061, 119098738, 119099017, 119101514, 119106797, 119109482, 119113633, 119113912, 119114168.
  Nicotinate D-ribonucleotide <=> Nicotinate D-ribonucleoside. Nicotinate D-ribonucleotide + ADP <=> Nicotinate D-ribonucleoside + ATP (R03347, EC 2.7.1.173). Catalysed by nicotinamide/nicotinate riboside kinase: 119113914, 119114048.
  NAD+ <=> Nicotinamide. NAD+ + H2O <=> Nicotinamide + ADP-ribose (R00102, EC 3.2.2.6). Catalysed by NAD(+) hydrolase SARM1: 119098696.
  NAD+ <=> NADP+. ATP + NAD+ <=> ADP + NADP+ (R00104, EC 2.7.1.23). Catalysed by NAD+ kinase: 119096965, 119100993, 119100997, 119101516, 119109084.
  NAD+ <=> Nicotinamide. NAD+ + Histone N6-acetyl-L-lysine + H2O <=> Nicotinamide + Histone-L-lysine + O-Acetyl-ADP-ribose + H+ (R10633, EC 2.3.1.286). Catalysed by NAD-dependent protein deacetylase sirtuin 1: Sirt1 (119091712); NAD-dependent protein deacetylase sirtuin 2: Sirt2 (119113275); NAD-dependent protein deacetylase/lipoamidase sirtuin 4: 119098637; NAD-dependent protein deacetylase sirtuin 5: 119110061, 119110276; NAD-dependent protein deacetylase sirtuin 7: 119095195.
  NAD+ <=> Nicotinamide. NAD+ + Protein N6-acetyl-L-lysine + H2O <=> Nicotinamide + Protein lysine + O-Acetyl-ADP-ribose + H+ (R10634, EC 2.3.1.286). Catalysed by NAD-dependent protein deacetylase sirtuin 1: Sirt1; NAD-dependent protein deacetylase sirtuin 2: Sirt2; NAD-dependent protein deacetylase/lipoamidase sirtuin 4: 119098637; NAD-dependent protein deacetylase sirtuin 5: 119110061, 119110276; NAD-dependent protein deacetylase sirtuin 7: 119095195.
  NAD+ <=> NADP+. NADPH + NAD+ + H+ <=> NADP+ + NADH + H+ (R13176, EC 7.1.1.1). Catalysed by proton-translocating NAD(P)+ transhydrogenase: 119099909.
  dGDP <=> dGTP. dGTP + Pyruvate <=> dGDP + Phosphoenolpyruvate (R01858, EC 2.7.1.40). Catalysed by pyruvate kinase: 119096102, 119096103, 119113672, 119113674.
  dGDP <=> dGMP. ATP + dGMP <=> ADP + dGDP (R02090, EC 2.7.4.8). Catalysed by guanylate kinase: 119105793.
  dCDP <=> dCMP. ATP + dCMP <=> ADP + dCDP (R01665, EC 2.7.4.14). Catalysed by UMP-CMP kinase: Cmpk.
  dCDP <=> dCMP. dCDP + H2O <=> dCMP + Orthophosphate (R01667, EC 3.6.1.12). Catalysed by dCTP diphosphatase: 119096815, 119099506.
  Links Enzyme N6-(lipoyl)lysine + 4-Methyl-2-oxopentanoate and [Dihydrolipoyllysine-residue (2-methylpropanoyl)transferase] S-(3-methylbutanoyl)dihydrolipoyllysine. 4-Methyl-2-oxopentanoate + Enzyme N6-(lipoyl)lysine <=> [Dihydrolipoyllysine-residue (2-methylpropanoyl)transferase] S-(3-methylbutanoyl)dihydrolipoyllysine + CO2 (R01702, EC 1.2.4.4). Catalysed by 2-oxoisovalerate dehydrogenase E1 component subunit alpha: BckdhA; 2-oxoisovalerate dehydrogenase E1 component subunit beta: 119095439, 119096108.
  L-Arginine <=> N(omega)-Hydroxyarginine. L-Arginine + Oxygen + NADPH + H+ <=> N(omega)-Hydroxyarginine + NADP+ + H2O (R00558, EC 1.14.13.39). Catalysed by nitric-oxide synthase, brain: 119099496.
  N(omega)-Hydroxyarginine <=> Nitric oxide. NADPH + 2 N(omega)-Hydroxyarginine + 2 Oxygen + H+ <=> NADP+ + 2 Nitric oxide + 2 L-Citrulline + 2 H2O (R00111, EC 1.14.13.39). Catalysed by nitric-oxide synthase, brain: 119099496.
  4-Aminobutanoate <=> Homocarnosine. Homocarnosine + H2O <=> 4-Aminobutanoate + L-Histidine (R01992, EC 3.4.13.18). Catalysed by cytosolic nonspecific dipeptidase: Cndp2.
  D-Arginine <=> 5-Guanidino-2-oxopentanoate. D-Arginine + H2O + Oxygen <=> 5-Guanidino-2-oxopentanoate + Ammonia + Hydrogen peroxide (R02923, EC 1.4.3.3). Catalysed by D-amino-acid oxidase: 119096798, 119097049, 119104577.
  L-Citrulline <=> L-Arginine. 2 L-Arginine + 4 Oxygen + 3 NADPH + 3 H+ <=> 2 Nitric oxide + 2 L-Citrulline + 3 NADP+ + 4 H2O (R00557, EC 1.14.13.39). Catalysed by nitric-oxide synthase, brain: 119099496.
  Pyridoxal phosphate <=> Pyridoxamine phosphate. Pyridoxamine phosphate + H2O + Oxygen <=> Pyridoxal phosphate + Ammonia + Hydrogen peroxide (R00277, EC 1.4.3.5). Catalysed by pyridoxamine 5'-phosphate oxidase: 119109436.
  Pyridoxamine phosphate <=> Pyridoxamine. ATP + Pyridoxamine <=> ADP + Pyridoxamine phosphate (R02493, EC 2.7.1.35). Catalysed by pyridoxine kinase: 119101239.
  Pyridoxamine phosphate <=> Pyridoxamine. Pyridoxamine + Orthophosphate <=> Pyridoxamine phosphate + H2O (R02494, EC 3.1.3.74). Catalysed by pyridoxal phosphate phosphatase PHOSPHO2: 119096226, 119096958.
  D-Gluconic acid <=> D-Glucono-1,5-lactone. D-Glucono-1,5-lactone + H2O <=> D-Gluconic acid (R01519, EC 3.1.1.17). Catalysed by gluconolactonase: 119096486, 119110544.
  Tryptamine <=> Indole-3-acetaldehyde. Tryptamine + H2O + Oxygen <=> Indole-3-acetaldehyde + Ammonia + Hydrogen peroxide (R02173, EC 1.4.3.4). Catalysed by monoamine oxidase: 119113511, 119113951.
